miBC2022_Pumilibacter_muris_CLA_AA_M08-draft (thh32/MiMiC2): L-valine biosynthesis
Organism: an organism or community that the file does not name
21 reactions and 5 genes.

- 2-Oxoglutarate + L-Leucine <-> L-Glutamate + 4MOP in the cytosol. L-Leucine:2-oxoglutarate aminotransferase (EC 2.6.1.42), encoded by NODE_1_length_542186_cov_348.989008_73201_74220 or NODE_1_length_542186_cov_348.989008_70090_71265.
- 2-Oxoglutarate + L-Valine <-> L-Glutamate + 3-Methyl-2-oxobutanoate in the cytosol. L-Valine:2-oxoglutarate aminotransferase (EC 2.6.1.42), encoded by NODE_1_length_542186_cov_348.989008_73201_74220 or NODE_1_length_542186_cov_348.989008_70090_71265.
- 2-Oxoglutarate + L-Isoleucine <-> L-Glutamate + 3MOP in the cytosol. L-Isoleucine:2-oxoglutarate aminotransferase (EC 2.6.1.42), encoded by NODE_1_length_542186_cov_348.989008_73201_74220 or NODE_1_length_542186_cov_348.989008_70090_71265.
- NADP + (2R)-2,3-dihydroxy-3-methylbutanoate <-> H+ + NADPH + (2S)-2-hydroxy-2-methyl-3-oxobutanoate in the cytosol. (R)-2,3-Dihydroxy-3-methylbutanoate:NADP+ oxidoreductase (isomerizing) (EC 1.1.1.86, 1.1.1.89), encoded by NODE_4_length_220726_cov_371.739609_47335_46343.
- TPP + (2S)-2-hydroxy-2-methyl-3-oxobutanoate <-> Pyruvate + 2-Hydroxyethyl-ThPP in the cytosol. (S)-2-Acetolactate pyruvate-lyase (carboxylating) (EC 2.2.1.6, 4.1.3.18), encoded by NODE_5_length_212698_cov_356.816241_45342_46994.
- 2 Pyruvate + H+ -> CO2 + ALCTT in the cytosol. pyruvate:pyruvate acetaldehydetransferase (decarboxylating) (EC 2.2.1.6, 4.1.3.18), encoded by NODE_5_length_212698_cov_356.816241_45342_46994.
- ALCTT + TPP <-> Pyruvate + 2-Hydroxyethyl-ThPP in the cytosol. 2-Acetolactate pyruvate-lyase (carboxylating) (EC 2.2.1.6, 4.1.3.18), encoded by NODE_5_length_212698_cov_356.816241_45342_46994.
- Pyruvate + H+ + TPP -> CO2 + 2-Hydroxyethyl-ThPP in the cytosol. pyruvate:thiamin diphosphate acetaldehydetransferase (decarboxylating) (EC 2.2.1.6, 4.1.3.18), encoded by NODE_5_length_212698_cov_356.816241_45342_46994.
- 2-Hydroxyethyl-ThPP + 2-Oxobutyrate <-> TPP + 2-Aceto-2-hydroxybutanoate in the cytosol. (S)-2-Aceto-2-hydroxybutanoate pyruvate-lyase (carboxylating) (EC 2.2.1.6, 4.1.3.18), encoded by NODE_5_length_212698_cov_356.816241_45342_46994.
- 2-Aceto-2-hydroxybutanoate <-> (R)-3-Hydroxy-3-methyl-2-oxopentanoate in the cytosol. (S)-2-Aceto-2-hydroxybutanoate:NADP+ oxidoreductase (isomerizing) (EC 1.1.1.86, 1.1.1.89), encoded by NODE_4_length_220726_cov_371.739609_47335_46343.
- NADP + 2,3-Dihydroxy-3-methylvalerate <-> H+ + NADPH + (R)-3-Hydroxy-3-methyl-2-oxopentanoate in the cytosol. (R)-2,3-Dihydroxy-3-methylpentanoate:NADP+ oxidoreductase (isomerizing) (EC 1.1.1.86, 1.1.1.89), encoded by NODE_4_length_220726_cov_371.739609_47335_46343.
- H+ + NADPH + 2-Aceto-2-hydroxybutanoate <-> NADP + 2,3-Dihydroxy-3-methylvalerate in the cytosol. ketol-acid reductoisomerase (2-Acetolactate) (EC 1.1.1.86, 1.1.1.89), encoded by NODE_4_length_220726_cov_371.739609_47335_46343.
- 2,3-Dihydroxy-3-methylvalerate -> H2O + 3MOP in the cytosol. (R)-2,3-Dihydroxy-3-methylpentanoate hydro-lyase (EC 4.2.1.9), encoded by NODE_5_length_212698_cov_356.816241_47686_49347.
- 2,3-Dihydroxy-3-methylvalerate -> H2O + (R)-2-Oxo-3-methylpentanoate in the cytosol. dihydroxy-acid dehydratase (2,3-dihydroxy-3-methylpentanoate) (EC 4.2.1.9), encoded by NODE_5_length_212698_cov_356.816241_47686_49347.
- Pyruvate + H+ + 2-Oxobutyrate -> CO2 + 2-Aceto-2-hydroxybutanoate in the cytosol. pyruvate:2-oxobutanoate acetaldehydetransferase (decarboxylating) (EC 2.2.1.6, 4.1.3.18), encoded by NODE_5_length_212698_cov_356.816241_45342_46994.
- 2 Pyruvate + H+ -> CO2 + (2S)-2-hydroxy-2-methyl-3-oxobutanoate in the cytosol. pyruvate:pyruvate acetaldehydetransferase (decarboxylating) (EC 2.2.1.6, 4.1.3.18), encoded by NODE_5_length_212698_cov_356.816241_45342_46994.
- (2S)-2-hydroxy-2-methyl-3-oxobutanoate <-> 2-Oxo-3-hydroxyisovalerate in the cytosol. (S)-2-Acetolactate methylmutase (EC 1.1.1.86, 1.1.1.89), encoded by NODE_4_length_220726_cov_371.739609_47335_46343.
- NADP + 2,3-Dihydroxy-isovalerate <-> H+ + NADPH + 2-Oxo-3-hydroxyisovalerate in the cytosol. (R)-2,3-Dihydroxy-3-methylbutanoate:NADP+ oxidoreductase (isomerizing) (EC 1.1.1.86, 1.1.1.89), encoded by NODE_4_length_220726_cov_371.739609_47335_46343.
- ALCTT + H+ + NADPH -> NADP + 2,3-Dihydroxy-isovalerate in the cytosol. 2,3-Dihydroxy-3-methylbutanoate:NADP+ oxidoreductase (isomerizing) (EC 1.1.1.86, 1.1.1.89), encoded by NODE_4_length_220726_cov_371.739609_47335_46343.
- 2,3-Dihydroxy-isovalerate -> H2O + 3-Methyl-2-oxobutanoate in the cytosol. 2,3-Dihydroxy-3-methylbutanoate hydro-lyase (EC 4.2.1.9), encoded by NODE_5_length_212698_cov_356.816241_47686_49347.
- (2R)-2,3-dihydroxy-3-methylbutanoate -> H2O + 3-Methyl-2-oxobutanoate in the cytosol. (R)-2,3-Dihydroxy-3-methylbutanoate hydro-lyase (EC 4.2.1.9), encoded by NODE_5_length_212698_cov_356.816241_47686_49347.

Genes: NODE_5_length_212698_cov_356.816241_45342_46994, NODE_1_length_542186_cov_348.989008_73201_74220, NODE_1_length_542186_cov_348.989008_70090_71265, NODE_5_length_212698_cov_356.816241_47686_49347, NODE_4_length_220726_cov_371.739609_47335_46343